One subsystem of Rhodosporidium toruloides-GEM_v1.3.0 (SysBioChalmers/MESBcourse), a genome-scale metabolic model of Rhodotorula toruloides NP11: 2736 reactions and 194 genes (part 16 of 17).
The model file names no subsystems; reactions are grouped by the subsystem or pathway that their identifiers have in BiGG, VMH, KEGG or MetaCyc, so a group may be only a fragment of its pathway.

reaction | equation | compartment | EC | gene rule | PMID
acetaldehyde transport (reversible) | acetaldehyde [cytoplasm] => acetaldehyde [mitochondrion] | several | - | - | -
acetaldehyde transport (reversible) | acetaldehyde [cytoplasm] => acetaldehyde [extracellular] | several | - | - | -
acetaldehyde transport | acetaldehyde [extracellular] => acetaldehyde [cytoplasm] | several | - | - | -
acetyl-CoA transport | acetyl-CoA [cytoplasm] => acetyl-CoA [nucleus] | several | - | - | -
acetyl-CoA transport (reversible) | acetyl-CoA [nucleus] => acetyl-CoA [cytoplasm] | several | - | - | -
adenosine 3',5'-bisphosphate transport | adenosine 3',5'-bismonophosphate [cytoplasm] => adenosine 3',5'-bismonophosphate [mitochondrion] | several | - | - | -
adenosine 3',5'-bisphosphate transport (reversible) | adenosine 3',5'-bismonophosphate [mitochondrion] => adenosine 3',5'-bismonophosphate [cytoplasm] | several | - | - | -
PAP uniport (reversible) | adenosine 3',5'-bismonophosphate [cytoplasm] => adenosine 3',5'-bismonophosphate [extracellular] | several | - | - | -
PAP uniport | adenosine 3',5'-bismonophosphate [extracellular] => adenosine 3',5'-bismonophosphate [cytoplasm] | several | - | - | -
bicarbonate transport | bicarbonate [cytoplasm] => bicarbonate [nucleus] | several | - | - | -
bicarbonate transport (reversible) | bicarbonate [nucleus] => bicarbonate [cytoplasm] | several | - | - | -
ceramide transport | ceramide-1 (C24) [Golgi] => ceramide-1 (C24) [endoplasmic reticulum] | several | - | - | -
ceramide transport (reversible) | ceramide-1 (C24) [endoplasmic reticulum] => ceramide-1 (C24) [Golgi] | several | - | - | -
ceramide transport | ceramide-2 (C24) [Golgi] => ceramide-2 (C24) [endoplasmic reticulum] | several | - | - | -
ceramide transport (reversible) | ceramide-2 (C24) [endoplasmic reticulum] => ceramide-2 (C24) [Golgi] | several | - | - | -
ceramide transport | ceramide-1 (C26) [Golgi] => ceramide-1 (C26) [endoplasmic reticulum] | several | - | - | -
ceramide transport (reversible) | ceramide-1 (C26) [endoplasmic reticulum] => ceramide-1 (C26) [Golgi] | several | - | - | -
ceramide transport | ceramide-2 (C26) [Golgi] => ceramide-2 (C26) [endoplasmic reticulum] | several | - | - | -
ceramide transport (reversible) | ceramide-2 (C26) [endoplasmic reticulum] => ceramide-2 (C26) [Golgi] | several | - | - | -
D-arabinose transport | D-arabinose [extracellular] => D-arabinose [cytoplasm] | several | - | - | -
D-arabinose transport (reversible) | D-arabinose [cytoplasm] => D-arabinose [extracellular] | several | - | - | -
D-erythrose 4-phosphate transport | D-erythrose 4-phosphate [cytoplasm] => D-erythrose 4-phosphate [mitochondrion] | several | - | - | -
D-erythrose 4-phosphate transport (reversible) | D-erythrose 4-phosphate [mitochondrion] => D-erythrose 4-phosphate [cytoplasm] | several | - | - | -
D-glucosamine 6-phosphate uniport | alpha-D-glucosamine 6-phosphate [extracellular] => alpha-D-glucosamine 6-phosphate [cytoplasm] | several | - | - | -
D-glucosamine 6-phosphate uniport (reversible) | alpha-D-glucosamine 6-phosphate [cytoplasm] => alpha-D-glucosamine 6-phosphate [extracellular] | several | - | - | -
D-sorbitol transport | D-glucitol [extracellular] => D-glucitol [cytoplasm] | several | - | - | -
D-sorbitol transport (reversible) | D-glucitol [cytoplasm] => D-glucitol [extracellular] | several | - | - | -
D-xylose transport | 0.440177 prot_M7WUK2 [cytoplasm] + D-xylose [extracellular] => D-xylose [cytoplasm] | several | - | RHTO_01630 | -
D-xylose transport (reversible) | 0.440177 prot_M7WUK2 [cytoplasm] + D-xylose [cytoplasm] => D-xylose [extracellular] | several | - | RHTO_01630 | -
D-xylose transport | 5.28978 prot_M7X9W8 [cytoplasm] + D-xylose [extracellular] => D-xylose [cytoplasm] | several | - | RHTO_03448 | -
D-xylose transport (reversible) | 5.28978 prot_M7X9W8 [cytoplasm] + D-xylose [cytoplasm] => D-xylose [extracellular] | several | - | RHTO_03448 | -
D-xylose transport | 8.36772 prot_M7WRB9 [cytoplasm] + D-xylose [extracellular] => D-xylose [cytoplasm] | several | - | RHTO_07444 | -
D-xylose transport (reversible) | 8.36772 prot_M7WRB9 [cytoplasm] + D-xylose [cytoplasm] => D-xylose [extracellular] | several | - | RHTO_07444 | -
D-xylose transport | 0.778344 prot_M7WT66 [cytoplasm] + D-xylose [extracellular] => D-xylose [cytoplasm] | several | - | RHTO_06801 | -
D-xylose transport (reversible) | 0.778344 prot_M7WT66 [cytoplasm] + D-xylose [cytoplasm] => D-xylose [extracellular] | several | - | RHTO_06801 | -
D-xylose transport | 0.588653 prot_M7X183 [cytoplasm] + D-xylose [extracellular] => D-xylose [cytoplasm] | several | - | RHTO_06080 | -
D-xylose transport (reversible) | 0.588653 prot_M7X183 [cytoplasm] + D-xylose [cytoplasm] => D-xylose [extracellular] | several | - | RHTO_06080 | -
D-xylose transport | 1.23029 prot_M7WLS1 [cytoplasm] + D-xylose [extracellular] => D-xylose [cytoplasm] | several | - | RHTO_01923 | -
D-xylose transport (reversible) | 1.23029 prot_M7WLS1 [cytoplasm] + D-xylose [cytoplasm] => D-xylose [extracellular] | several | - | RHTO_01923 | -
dADP transport | dADP [cytoplasm] => dADP [nucleus] | several | - | - | -
dADP transport (reversible) | dADP [nucleus] => dADP [cytoplasm] | several | - | - | -
dCDP transport | dCDP [cytoplasm] => dCDP [nucleus] | several | - | - | -
dCDP transport (reversible) | dCDP [nucleus] => dCDP [cytoplasm] | several | - | - | -
deamino-NAD+ diffusion | deamido-NAD(+) [cytoplasm] => deamido-NAD(+) [nucleus] | several | - | - | -
deamino-NAD+ diffusion (reversible) | deamido-NAD(+) [nucleus] => deamido-NAD(+) [cytoplasm] | several | - | - | -
dGDP transport | dGDP [cytoplasm] => dGDP [nucleus] | several | - | - | -
dGDP transport (reversible) | dGDP [nucleus] => dGDP [cytoplasm] | several | - | - | -
dhnpt transport | 7,8-dihydroneopterin [cytoplasm] => 7,8-dihydroneopterin [mitochondrion] | several | - | - | -
dhnpt transport (reversible) | 7,8-dihydroneopterin [mitochondrion] => 7,8-dihydroneopterin [cytoplasm] | several | - | - | -
dihydrofolate transport | dihydrofolic acid [cytoplasm] => dihydrofolic acid [mitochondrion] | several | - | - | -
dihydrofolate transport (reversible) | dihydrofolic acid [mitochondrion] => dihydrofolic acid [cytoplasm] | several | - | - | -
dihydropteroate transport | 7,8-dihydropteroate [cytoplasm] => 7,8-dihydropteroate [mitochondrion] | several | - | - | -
dihydropteroate transport (reversible) | 7,8-dihydropteroate [mitochondrion] => 7,8-dihydropteroate [cytoplasm] | several | - | - | -
dihydroxyacetone phosphate transport | dihydroxyacetone phosphate [mitochondrion] => dihydroxyacetone phosphate [cytoplasm] | several | - | - | -
dihydroxyacetone phosphate transport (reversible) | dihydroxyacetone phosphate [cytoplasm] => dihydroxyacetone phosphate [mitochondrion] | several | - | - | -
dihydroxyacetone phosphate transport, cytoplasm-ER membrane | dihydroxyacetone phosphate [cytoplasm] => dihydroxyacetone phosphate [endoplasmic reticulum membrane] | several | - | - | -
dihydroxyacetone phosphate transport, cytoplasm-ER membrane (reversible) | dihydroxyacetone phosphate [endoplasmic reticulum membrane] => dihydroxyacetone phosphate [cytoplasm] | several | - | - | -
dihydroxyacetone phosphate transport, cytoplasm-lipid particle | dihydroxyacetone phosphate [cytoplasm] => dihydroxyacetone phosphate [lipid particle] | several | - | - | -
dihydroxyacetone phosphate acyltransferase (16:0), lipid particle | 7.73469 prot_M7WNV7 [cytoplasm] + dihydroxyacetone phosphate [lipid particle] + palmitoyl-CoA [lipid particle] => CoA [lipid particle] + acylglycerone phosphate (16:0) [lipid particle] | several | - | RHTO_04314 | -
acyl dhap reductase (16:0), lipid particle | 0.443577 prot_M7XNG3 [cytoplasm] + H+ [lipid particle] + acylglycerone phosphate (16:0) [lipid particle] + NADPH [lipid particle] => 1-acyl-sn-glycerol 3-phosphate (16:0) [lipid particle] + NADP(+) [lipid particle] | several | - | RHTO_03193 | -
dihydroxyacetone phosphate acyltransferase (18:0), lipid particle | 7.73469 prot_M7WNV7 [cytoplasm] + dihydroxyacetone phosphate [lipid particle] + stearoyl-CoA [lipid particle] => CoA [lipid particle] + acylglycerone phosphate (18:0) [lipid particle] | several | - | RHTO_04314 | -
acyl dhap reductase (18:0), lipid particle | 0.443577 prot_M7XNG3 [cytoplasm] + H+ [lipid particle] + acylglycerone phosphate (18:0) [lipid particle] + NADPH [lipid particle] => 1-acyl-sn-glycerol 3-phosphate (18:0) [lipid particle] + NADP(+) [lipid particle] | several | - | RHTO_03193 | -
dihydroxyacetone phosphate transport, cytoplasm-lipid particle (reversible) | dihydroxyacetone phosphate [lipid particle] => dihydroxyacetone phosphate [cytoplasm] | several | - | - | -
dihydroxyacetone phosphate acyltransferase (16:0), endoplasmic reticulum membrane | 3.27718 prot_M7X5G5 [cytoplasm] + palmitoyl-CoA [endoplasmic reticulum membrane] + dihydroxyacetone phosphate [endoplasmic reticulum membrane] => CoA [endoplasmic reticulum membrane] + acylglycerone phosphate (16:0) [endoplasmic reticulum membrane] | several | - | RHTO_03058 | -
acyl dhap reductase (16:0), endoplasmic reticulum membrane | 0.443577 prot_M7XNG3 [cytoplasm] + H+ [endoplasmic reticulum membrane] + NADPH [endoplasmic reticulum membrane] + acylglycerone phosphate (16:0) [endoplasmic reticulum membrane] => NADP(+) [endoplasmic reticulum membrane] + 1-acyl-sn-glycerol 3-phosphate (16:0) [endoplasmic reticulum membrane] | several | - | RHTO_03193 | -
dihydroxyacetone phosphate acyltransferase (18:0), endoplasmic reticulum membrane | 3.30491 prot_M7X5G5 [cytoplasm] + stearoyl-CoA [endoplasmic reticulum membrane] + dihydroxyacetone phosphate [endoplasmic reticulum membrane] => CoA [endoplasmic reticulum membrane] + acylglycerone phosphate (18:0) [endoplasmic reticulum membrane] | several | - | RHTO_03058 | -
acyl dhap reductase (18:0), endoplasmic reticulum membrane | 0.443577 prot_M7XNG3 [cytoplasm] + H+ [endoplasmic reticulum membrane] + NADPH [endoplasmic reticulum membrane] + acylglycerone phosphate (18:0) [endoplasmic reticulum membrane] => NADP(+) [endoplasmic reticulum membrane] + 1-acyl-sn-glycerol 3-phosphate (18:0) [endoplasmic reticulum membrane] | several | - | RHTO_03193 | -
dolichol phosphate transport | dolichyl phosphate [cytoplasm] => dolichyl phosphate [endoplasmic reticulum] | several | - | - | -
dolichol phosphate transport (reversible) | dolichyl phosphate [endoplasmic reticulum] => dolichyl phosphate [cytoplasm] | several | - | - | -
Alpha-1,2-mannosyltransferase ALG9 (EC 2.4.1.259) (EC 2.4.1.261) (Asparagine-linked glycosylation protein 9) (Dol-P-Man:Man(6)GlcNAc(2)-PP-Dol alpha-1,2-mannosyltransferase) (Dol-P-Man:Man(8)GlcNAc(2)-PP-Dol alpha-1,2-mannosyltransferase) (reversible) | 32.8614 prot_M7XZX7 [cytoplasm] + dolichyl phosphate [endoplasmic reticulum] + G00007 [endoplasmic reticulum] => dolichyl D-mannosyl phosphate [endoplasmic reticulum] + G10597 [endoplasmic reticulum] | several | 2.4.1.259, 2.4.1.261 | RHTO_00321 | -
Alpha-1,2-mannosyltransferase ALG9 (EC 2.4.1.259) (EC 2.4.1.261) (Asparagine-linked glycosylation protein 9) (Dol-P-Man:Man(6)GlcNAc(2)-PP-Dol alpha-1,2-mannosyltransferase) (Dol-P-Man:Man(8)GlcNAc(2)-PP-Dol alpha-1,2-mannosyltransferase) | 26.4152 prot_M7XZX7 [cytoplasm] + dolichyl D-mannosyl phosphate [endoplasmic reticulum] + G10597 [endoplasmic reticulum] => dolichyl phosphate [endoplasmic reticulum] + G00007 [endoplasmic reticulum] | several | 2.4.1.259, 2.4.1.261 | RHTO_00321 | -
dolichyl beta-D-glucosyl phosphate:D-Man-alpha-(1->2)-D-Man-alpha-(1->2)-D-Man-alpha-(1->3)-[D-Man-alpha-(1->2)-D-Man-alpha-(1->3)-[D-Man-alpha-(1->2)-D-Man-alpha-(1->6)]-D-Man-alpha-(1->6)]-D-Man-beta-(1->4)-D-GlcNAc-beta-(1->4)-D-GlcNAc-diphosphodolichol alpha-1,3-glucosyltransferase (reversible) | 6.03347 prot_M7WZK3 [cytoplasm] + dolichyl phosphate [endoplasmic reticulum] + H+ [endoplasmic reticulum] + G10598 [endoplasmic reticulum] => Dolichyl beta-D-glucosyl phosphate [endoplasmic reticulum] + G00007 [endoplasmic reticulum] | several | 2.4.1.267 | RHTO_07577 | -
dolichyl beta-D-glucosyl phosphate:D-Man-alpha-(1->2)-D-Man-alpha-(1->2)-D-Man-alpha-(1->3)-[D-Man-alpha-(1->2)-D-Man-alpha-(1->3)-[D-Man-alpha-(1->2)-D-Man-alpha-(1->6)]-D-Man-alpha-(1->6)]-D-Man-beta-(1->4)-D-GlcNAc-beta-(1->4)-D-GlcNAc-diphosphodolichol alpha-1,3-glucosyltransferase | 5.60919 prot_M7WZK3 [cytoplasm] + Dolichyl beta-D-glucosyl phosphate [endoplasmic reticulum] + G00007 [endoplasmic reticulum] => dolichyl phosphate [endoplasmic reticulum] + H+ [endoplasmic reticulum] + G10598 [endoplasmic reticulum] | several | 2.4.1.267 | RHTO_07577 | -
dTTP uniport | dTTP [extracellular] => dTTP [cytoplasm] | several | - | - | -
dTTP uniport (reversible) | dTTP [cytoplasm] => dTTP [extracellular] | several | - | - | -
dUDP diffusion | dUDP [cytoplasm] => dUDP [nucleus] | several | - | - | -
dUDP diffusion (reversible) | dUDP [nucleus] => dUDP [cytoplasm] | several | - | - | -
dUMP transport | dUMP [cytoplasm] => dUMP [nucleus] | several | - | - | -
dUMP transport (reversible) | dUMP [nucleus] => dUMP [cytoplasm] | several | - | - | -
ergosta-5,6,22,24,(28)-tetraen-3beta-ol transport | ergosta-5,7,22,24(28)-tetraen-3beta-ol [cytoplasm] => ergosta-5,7,22,24(28)-tetraen-3beta-ol [endoplasmic reticulum] | several | - | - | -
ergosta-5,6,22,24,(28)-tetraen-3beta-ol transport (reversible) | ergosta-5,7,22,24(28)-tetraen-3beta-ol [endoplasmic reticulum] => ergosta-5,7,22,24(28)-tetraen-3beta-ol [cytoplasm] | several | - | - | -
ergosta-5,7,22,24(28)-tetraen-3beta-ol transport (reversible) | ergosta-5,7,22,24(28)-tetraen-3beta-ol [cytoplasm] => ergosta-5,7,22,24(28)-tetraen-3beta-ol [extracellular] | several | - | - | -
ergosta-5,7,22,24(28)-tetraen-3beta-ol transport | ergosta-5,7,22,24(28)-tetraen-3beta-ol [extracellular] => ergosta-5,7,22,24(28)-tetraen-3beta-ol [cytoplasm] | several | - | - | -
ethanol transport | ethanol [cytoplasm] => ethanol [extracellular] | several | - | - | -
ethanol transport (reversible) | ethanol [extracellular] => ethanol [cytoplasm] | several | - | - | -
ethanol transport, mitochondrial | ethanol [cytoplasm] => ethanol [mitochondrion] | several | - | - | -
ethanol transport, mitochondrial (reversible) | ethanol [mitochondrion] => ethanol [cytoplasm] | several | - | - | -
farnesyl diphosphate transport | farnesyl diphosphate [cytoplasm] => farnesyl diphosphate [mitochondrion] | several | - | - | -
farnesyl diphosphate transport (reversible) | farnesyl diphosphate [mitochondrion] => farnesyl diphosphate [cytoplasm] | several | - | - | -
fatty acid transport | decanoate [cytoplasm] => decanoate [peroxisome] | several | - | - | -
fatty acid transport (reversible) | decanoate [peroxisome] => decanoate [cytoplasm] | several | - | - | -
decanoate (n-C10:0) transport (reversible) | decanoate [cytoplasm] => decanoate [extracellular] | several | - | - | -
decanoate (n-C10:0) transport | decanoate [extracellular] => decanoate [cytoplasm] | several | - | - | -
fatty acid transport | palmitoleate [cytoplasm] => palmitoleate [peroxisome] | several | - | - | -
fatty acid transport (reversible) | palmitoleate [peroxisome] => palmitoleate [cytoplasm] | several | - | - | -
hexadecenoate (n-C16:1) transport (reversible) | palmitoleate [cytoplasm] => palmitoleate [extracellular] | several | - | - | -
hexadecenoate (n-C16:1) transport | palmitoleate [extracellular] => palmitoleate [cytoplasm] | several | - | - | -
palmitoleate transport, cytoplasm-ER membrane | palmitoleate [cytoplasm] => palmitoleate [endoplasmic reticulum membrane] | several | - | - | -
palmitoleate transport, cytoplasm-ER membrane (reversible) | palmitoleate [endoplasmic reticulum membrane] => palmitoleate [cytoplasm] | several | - | - | -
hexadecenoate (n-C16:1) transport, cytoplasm-lipid particle | palmitoleate [cytoplasm] => palmitoleate [lipid particle] | several | - | - | -
hexadecenoate (n-C16:1) transport, cytoplasm-lipid particle (reversible) | palmitoleate [lipid particle] => palmitoleate [cytoplasm] | several | - | - | -
palmitoleate transport, cell envelope-cytoplasm (reversible) | palmitoleate [cytoplasm] => palmitoleate [cell envelope] | several | - | - | -
palmitoleate transport, cell envelope-cytoplasm | palmitoleate [cell envelope] => palmitoleate [cytoplasm] | several | - | - | -
glucose transport, vacuolar | 8.4927 prot_M7X5N6 [cytoplasm] + D-glucose [cytoplasm] => D-glucose [vacuole] | several | - | RHTO_00074 | -
glucose transport, vacuolar (reversible) | 8.4927 prot_M7X5N6 [cytoplasm] + D-glucose [vacuole] => D-glucose [cytoplasm] | several | - | RHTO_00074 | -
glucose transport, vacuolar | 6.39517 prot_M7WXG6 [cytoplasm] + D-glucose [cytoplasm] => D-glucose [vacuole] | several | - | RHTO_00839 | -
glucose transport, vacuolar (reversible) | 6.39517 prot_M7WXG6 [cytoplasm] + D-glucose [vacuole] => D-glucose [cytoplasm] | several | - | RHTO_00839 | -
glycoaldehyde transport | glycolaldehyde [cytoplasm] => glycolaldehyde [mitochondrion] | several | - | - | -
glycoaldehyde transport (reversible) | glycolaldehyde [mitochondrion] => glycolaldehyde [cytoplasm] | several | - | - | -
glycoaldehyde transport (reversible) | glycolaldehyde [cytoplasm] => glycolaldehyde [extracellular] | several | - | - | -
glycoaldehyde transport | glycolaldehyde [extracellular] => glycolaldehyde [cytoplasm] | several | - | - | -
glyoxylate transport | glyoxylate [cytoplasm] => glyoxylate [extracellular] | several | - | - | -
glyoxylate transport (reversible) | glyoxylate [extracellular] => glyoxylate [cytoplasm] | several | - | - | -
glyoxylate transport | glyoxylate [cytoplasm] => glyoxylate [peroxisome] | several | - | - | -
glyoxylate transport (reversible) | glyoxylate [peroxisome] => glyoxylate [cytoplasm] | several | - | - | -
hexacosanoyl-CoA transport | hexacosanoyl-CoA [cytoplasm] => hexacosanoyl-CoA [endoplasmic reticulum] | several | - | - | -
hexacosanoyl-CoA transport (reversible) | hexacosanoyl-CoA [endoplasmic reticulum] => hexacosanoyl-CoA [cytoplasm] | several | - | - | -
hexacosanoyl-CoA transport, cytoplasm-ER membrane | hexacosanoyl-CoA [cytoplasm] => hexacosanoyl-CoA [endoplasmic reticulum membrane] | several | - | - | -
hexacosanoyl-CoA transport, cytoplasm-ER membrane (reversible) | hexacosanoyl-CoA [endoplasmic reticulum membrane] => hexacosanoyl-CoA [cytoplasm] | several | - | - | -
hexacosanoyl-CoA transport, lipid particle-cytoplasm (reversible) | hexacosanoyl-CoA [cytoplasm] => hexacosanoyl-CoA [lipid particle] | several | - | - | -
hexacosanoyl-CoA transport, lipid particle-cytoplasm | hexacosanoyl-CoA [lipid particle] => hexacosanoyl-CoA [cytoplasm] | several | - | - | -
hexacosanoyl-CoA transport, cell envelope-cytoplasm (reversible) | hexacosanoyl-CoA [cytoplasm] => hexacosanoyl-CoA [cell envelope] | several | - | - | -
hexacosanoyl-CoA transport, cell envelope-cytoplasm | hexacosanoyl-CoA [cell envelope] => hexacosanoyl-CoA [cytoplasm] | several | - | - | -
hydroxymethylglutaryl-CoA transport | 3-hydroxy-3-methylglutaryl-CoA [cytoplasm] => 3-hydroxy-3-methylglutaryl-CoA [mitochondrion] | several | - | - | -
hydroxymethylglutaryl-CoA transport (reversible) | 3-hydroxy-3-methylglutaryl-CoA [mitochondrion] => 3-hydroxy-3-methylglutaryl-CoA [cytoplasm] | several | - | - | -
hypoxanthine transport | hypoxanthine [extracellular] => hypoxanthine [cytoplasm] | several | - | - | -
hypoxanthine transport (reversible) | hypoxanthine [cytoplasm] => hypoxanthine [extracellular] | several | - | - | -
indole-3-acetaldehyde transport | indol-3-ylacetaldehyde [cytoplasm] => indol-3-ylacetaldehyde [mitochondrion] | several | - | - | -
indole-3-acetaldehyde transport (reversible) | indol-3-ylacetaldehyde [mitochondrion] => indol-3-ylacetaldehyde [cytoplasm] | several | - | - | -
indole-3-acetaldehyde transport | indol-3-ylacetaldehyde [cytoplasm] => indol-3-ylacetaldehyde [extracellular] | several | - | - | -
indole-3-acetaldehyde transport (reversible) | indol-3-ylacetaldehyde [extracellular] => indol-3-ylacetaldehyde [cytoplasm] | several | - | - | -
indole-3-acetate transport | indole-3-acetate [cytoplasm] => indole-3-acetate [mitochondrion] | several | - | - | -
indole-3-acetate transport (reversible) | indole-3-acetate [mitochondrion] => indole-3-acetate [cytoplasm] | several | - | - | -
inositol hexakisphosphate transport | myo-inositol hexakisphosphate [cytoplasm] => myo-inositol hexakisphosphate [nucleus] | several | - | - | -
inositol hexakisphosphate transport (reversible) | myo-inositol hexakisphosphate [nucleus] => myo-inositol hexakisphosphate [cytoplasm] | several | - | - | -
IPC transport | inositol-P-ceramide B (C24) [Golgi] => inositol-P-ceramide B (C24) [endoplasmic reticulum] | several | - | - | -
IPC transport (reversible) | inositol-P-ceramide B (C24) [endoplasmic reticulum] => inositol-P-ceramide B (C24) [Golgi] | several | - | - | -
IPC transport | inositol-P-ceramide B' (C24) [Golgi] => inositol-P-ceramide B' (C24) [endoplasmic reticulum] | several | - | - | -
IPC transport (reversible) | inositol-P-ceramide B' (C24) [endoplasmic reticulum] => inositol-P-ceramide B' (C24) [Golgi] | several | - | - | -
IPC transport | inositol-P-ceramide C (C24) [Golgi] => inositol-P-ceramide C (C24) [endoplasmic reticulum] | several | - | - | -
IPC transport (reversible) | inositol-P-ceramide C (C24) [endoplasmic reticulum] => inositol-P-ceramide C (C24) [Golgi] | several | - | - | -
IPC transport | inositol-P-ceramide D (C24) [Golgi] => inositol-P-ceramide D (C24) [endoplasmic reticulum] | several | - | - | -
IPC transport (reversible) | inositol-P-ceramide D (C24) [endoplasmic reticulum] => inositol-P-ceramide D (C24) [Golgi] | several | - | - | -
IPC transport | inositol-P-ceramide B (C26) [Golgi] => inositol-P-ceramide B (C26) [endoplasmic reticulum] | several | - | - | -
IPC transport (reversible) | inositol-P-ceramide B (C26) [endoplasmic reticulum] => inositol-P-ceramide B (C26) [Golgi] | several | - | - | -
IPC transport | inositol-P-ceramide B' (C26) [Golgi] => inositol-P-ceramide B' (C26) [endoplasmic reticulum] | several | - | - | -
IPC transport (reversible) | inositol-P-ceramide B' (C26) [endoplasmic reticulum] => inositol-P-ceramide B' (C26) [Golgi] | several | - | - | -
IPC transport | inositol-P-ceramide C (C26) [Golgi] => inositol-P-ceramide C (C26) [endoplasmic reticulum] | several | - | - | -
IPC transport (reversible) | inositol-P-ceramide C (C26) [endoplasmic reticulum] => inositol-P-ceramide C (C26) [Golgi] | several | - | - | -
IPC transport | inositol-P-ceramide D (C26) [Golgi] => inositol-P-ceramide D (C26) [endoplasmic reticulum] | several | - | - | -
IPC transport (reversible) | inositol-P-ceramide D (C26) [endoplasmic reticulum] => inositol-P-ceramide D (C26) [Golgi] | several | - | - | -
isoamyl alcohol transport | isoamylol [cytoplasm] => isoamylol [extracellular] | several | - | - | -
isoamyl alcohol transport (reversible) | isoamylol [extracellular] => isoamylol [cytoplasm] | several | - | - | -
isoamyl alcohol transport | isoamylol [cytoplasm] => isoamylol [mitochondrion] | several | - | - | -
isoamyl alcohol transport (reversible) | isoamylol [mitochondrion] => isoamylol [cytoplasm] | several | - | - | -
isobutyl alcohol transport | isobutanol [cytoplasm] => isobutanol [extracellular] | several | - | - | -
isobutyl alcohol transport (reversible) | isobutanol [extracellular] => isobutanol [cytoplasm] | several | - | - | -
isobutyl alcohol transport | isobutanol [cytoplasm] => isobutanol [mitochondrion] | several | - | - | -
isobutyl alcohol transport (reversible) | isobutanol [mitochondrion] => isobutanol [cytoplasm] | several | - | - | -
L-alanine transport | L-alanine [mitochondrion] => L-alanine [cytoplasm] | several | - | - | -
L-arabinitol transport | L-arabinitol [extracellular] => L-arabinitol [cytoplasm] | several | - | - | -
L-arabinitol transport (reversible) | L-arabinitol [cytoplasm] => L-arabinitol [extracellular] | several | - | - | -
L-arabinoase transport | L-arabinose [extracellular] => L-arabinose [cytoplasm] | several | - | - | -
L-arabinoase transport (reversible) | L-arabinose [cytoplasm] => L-arabinose [extracellular] | several | - | - | -
L-erythro-4-hydroxyglutamate transport | erythro-4-hydroxy-L-glutamic acid [cytoplasm] => erythro-4-hydroxy-L-glutamic acid [mitochondrion] | several | - | - | -
L-erythro-4-hydroxyglutamate transport (reversible) | erythro-4-hydroxy-L-glutamic acid [mitochondrion] => erythro-4-hydroxy-L-glutamic acid [cytoplasm] | several | - | - | -
L-erythro-4-hydroxyglutamate transport | erythro-4-hydroxy-L-glutamic acid [cytoplasm] => erythro-4-hydroxy-L-glutamic acid [peroxisome] | several | - | - | -
L-erythro-4-hydroxyglutamate transport (reversible) | erythro-4-hydroxy-L-glutamic acid [peroxisome] => erythro-4-hydroxy-L-glutamic acid [cytoplasm] | several | - | - | -
L-homoserine transport | L-homoserine [extracellular] => L-homoserine [cytoplasm] | several | - | - | -
L-homoserine transport (reversible) | L-homoserine [cytoplasm] => L-homoserine [extracellular] | several | - | - | -
L-sorbitol transport | L-glucitol [extracellular] => L-glucitol [cytoplasm] | several | - | - | -
L-sorbitol transport (reversible) | L-glucitol [cytoplasm] => L-glucitol [extracellular] | several | - | - | -
L-sorbose transport | L-sorbose [extracellular] => L-sorbose [cytoplasm] | several | - | - | -
L-sorbose transport (reversible) | L-sorbose [cytoplasm] => L-sorbose [extracellular] | several | - | - | -
M(IP)2C transport | inositol phosphomannosylinositol phosphoceramide A (C24) [Golgi] => inositol phosphomannosylinositol phosphoceramide A (C24) [endoplasmic reticulum] | several | - | - | -
M(IP)2C transport (reversible) | inositol phosphomannosylinositol phosphoceramide A (C24) [endoplasmic reticulum] => inositol phosphomannosylinositol phosphoceramide A (C24) [Golgi] | several | - | - | -
M(IP)2C transport | inositol phosphomannosylinositol phosphoceramide B (C24) [Golgi] => inositol phosphomannosylinositol phosphoceramide B (C24) [endoplasmic reticulum] | several | - | - | -
M(IP)2C transport (reversible) | inositol phosphomannosylinositol phosphoceramide B (C24) [endoplasmic reticulum] => inositol phosphomannosylinositol phosphoceramide B (C24) [Golgi] | several | - | - | -
M(IP)2C transport | inositol phosphomannosylinositol phosphoceramide B' (C24) [Golgi] => inositol phosphomannosylinositol phosphoceramide B' (C24) [endoplasmic reticulum] | several | - | - | -
M(IP)2C transport (reversible) | inositol phosphomannosylinositol phosphoceramide B' (C24) [endoplasmic reticulum] => inositol phosphomannosylinositol phosphoceramide B' (C24) [Golgi] | several | - | - | -
M(IP)2C transport | inositol phosphomannosylinositol phosphoceramide C (C24) [Golgi] => inositol phosphomannosylinositol phosphoceramide C (C24) [endoplasmic reticulum] | several | - | - | -
M(IP)2C transport (reversible) | inositol phosphomannosylinositol phosphoceramide C (C24) [endoplasmic reticulum] => inositol phosphomannosylinositol phosphoceramide C (C24) [Golgi] | several | - | - | -
M(IP)2C transport | inositol phosphomannosylinositol phosphoceramide D (C24) [Golgi] => inositol phosphomannosylinositol phosphoceramide D (C24) [endoplasmic reticulum] | several | - | - | -
M(IP)2C transport (reversible) | inositol phosphomannosylinositol phosphoceramide D (C24) [endoplasmic reticulum] => inositol phosphomannosylinositol phosphoceramide D (C24) [Golgi] | several | - | - | -
M(IP)2C transport | inositol phosphomannosylinositol phosphoceramide A (C26) [Golgi] => inositol phosphomannosylinositol phosphoceramide A (C26) [endoplasmic reticulum] | several | - | - | -
M(IP)2C transport (reversible) | inositol phosphomannosylinositol phosphoceramide A (C26) [endoplasmic reticulum] => inositol phosphomannosylinositol phosphoceramide A (C26) [Golgi] | several | - | - | -
M(IP)2C transport | inositol phosphomannosylinositol phosphoceramide B (C26) [Golgi] => inositol phosphomannosylinositol phosphoceramide B (C26) [endoplasmic reticulum] | several | - | - | -
M(IP)2C transport (reversible) | inositol phosphomannosylinositol phosphoceramide B (C26) [endoplasmic reticulum] => inositol phosphomannosylinositol phosphoceramide B (C26) [Golgi] | several | - | - | -
M(IP)2C transport | inositol phosphomannosylinositol phosphoceramide B' (C26) [Golgi] => inositol phosphomannosylinositol phosphoceramide B' (C26) [endoplasmic reticulum] | several | - | - | -
M(IP)2C transport (reversible) | inositol phosphomannosylinositol phosphoceramide B' (C26) [endoplasmic reticulum] => inositol phosphomannosylinositol phosphoceramide B' (C26) [Golgi] | several | - | - | -
M(IP)2C transport | inositol phosphomannosylinositol phosphoceramide C (C26) [Golgi] => inositol phosphomannosylinositol phosphoceramide C (C26) [endoplasmic reticulum] | several | - | - | -
M(IP)2C transport (reversible) | inositol phosphomannosylinositol phosphoceramide C (C26) [endoplasmic reticulum] => inositol phosphomannosylinositol phosphoceramide C (C26) [Golgi] | several | - | - | -
M(IP)2C transport | inositol phosphomannosylinositol phosphoceramide D (C26) [Golgi] => inositol phosphomannosylinositol phosphoceramide D (C26) [endoplasmic reticulum] | several | - | - | -
M(IP)2C transport (reversible) | inositol phosphomannosylinositol phosphoceramide D (C26) [endoplasmic reticulum] => inositol phosphomannosylinositol phosphoceramide D (C26) [Golgi] | several | - | - | -
mannan transport | mannan [cytoplasm] => mannan [endoplasmic reticulum] | several | - | - | -
mannan transport (reversible) | mannan [endoplasmic reticulum] => mannan [cytoplasm] | several | - | - | -
MIPC transport | mannosylinositol phosphorylceramide A (C24) [Golgi] => mannosylinositol phosphorylceramide A (C24) [endoplasmic reticulum] | several | - | - | -
MIPC transport (reversible) | mannosylinositol phosphorylceramide A (C24) [endoplasmic reticulum] => mannosylinositol phosphorylceramide A (C24) [Golgi] | several | - | - | -
MIPC transport | mannosylinositol phosphorylceramide B (C24) [Golgi] => mannosylinositol phosphorylceramide B (C24) [endoplasmic reticulum] | several | - | - | -
MIPC transport (reversible) | mannosylinositol phosphorylceramide B (C24) [endoplasmic reticulum] => mannosylinositol phosphorylceramide B (C24) [Golgi] | several | - | - | -
MIPC transport | mannosylinositol phosphorylceramide B' (C24) [Golgi] => mannosylinositol phosphorylceramide B' (C24) [endoplasmic reticulum] | several | - | - | -
MIPC transport (reversible) | mannosylinositol phosphorylceramide B' (C24) [endoplasmic reticulum] => mannosylinositol phosphorylceramide B' (C24) [Golgi] | several | - | - | -
MIPC transport | mannosylinositol phosphorylceramide C (C24) [Golgi] => mannosylinositol phosphorylceramide C (C24) [endoplasmic reticulum] | several | - | - | -
MIPC transport (reversible) | mannosylinositol phosphorylceramide C (C24) [endoplasmic reticulum] => mannosylinositol phosphorylceramide C (C24) [Golgi] | several | - | - | -
MIPC transport | mannosylinositol phosphorylceramide D (C24) [Golgi] => mannosylinositol phosphorylceramide D (C24) [endoplasmic reticulum] | several | - | - | -
MIPC transport (reversible) | mannosylinositol phosphorylceramide D (C24) [endoplasmic reticulum] => mannosylinositol phosphorylceramide D (C24) [Golgi] | several | - | - | -
MIPC transport | mannosylinositol phosphorylceramide A (C26) [Golgi] => mannosylinositol phosphorylceramide A (C26) [endoplasmic reticulum] | several | - | - | -
MIPC transport (reversible) | mannosylinositol phosphorylceramide A (C26) [endoplasmic reticulum] => mannosylinositol phosphorylceramide A (C26) [Golgi] | several | - | - | -
MIPC transport | mannosylinositol phosphorylceramide B (C26) [Golgi] => mannosylinositol phosphorylceramide B (C26) [endoplasmic reticulum] | several | - | - | -
MIPC transport (reversible) | mannosylinositol phosphorylceramide B (C26) [endoplasmic reticulum] => mannosylinositol phosphorylceramide B (C26) [Golgi] | several | - | - | -
MIPC transport | mannosylinositol phosphorylceramide B' (C26) [Golgi] => mannosylinositol phosphorylceramide B' (C26) [endoplasmic reticulum] | several | - | - | -
MIPC transport (reversible) | mannosylinositol phosphorylceramide B' (C26) [endoplasmic reticulum] => mannosylinositol phosphorylceramide B' (C26) [Golgi] | several | - | - | -
MIPC transport | mannosylinositol phosphorylceramide C (C26) [Golgi] => mannosylinositol phosphorylceramide C (C26) [endoplasmic reticulum] | several | - | - | -
MIPC transport (reversible) | mannosylinositol phosphorylceramide C (C26) [endoplasmic reticulum] => mannosylinositol phosphorylceramide C (C26) [Golgi] | several | - | - | -
MIPC transport | mannosylinositol phosphorylceramide D (C26) [Golgi] => mannosylinositol phosphorylceramide D (C26) [endoplasmic reticulum] | several | - | - | -
MIPC transport (reversible) | mannosylinositol phosphorylceramide D (C26) [endoplasmic reticulum] => mannosylinositol phosphorylceramide D (C26) [Golgi] | several | - | - | -
nicotinamide diffusion | nicotinamide [cytoplasm] => nicotinamide [nucleus] | several | - | - | -
nicotinamide diffusion (reversible) | nicotinamide [nucleus] => nicotinamide [cytoplasm] | several | - | - | -
oxidized thioredoxin transport | TRX1 disulphide [cytoplasm] => TRX1 disulphide [peroxisome] | several | - | - | -
oxidized thioredoxin transport (reversible) | TRX1 disulphide [peroxisome] => TRX1 disulphide [cytoplasm] | several | - | - | -
palmitoyl-CoA transport | palmitoyl-CoA [cytoplasm] => palmitoyl-CoA [endoplasmic reticulum] | several | - | - | -
palmitoyl-CoA transport (reversible) | palmitoyl-CoA [endoplasmic reticulum] => palmitoyl-CoA [cytoplasm] | several | - | - | -
palmitoyl-CoA transport, cytoplasm-ER membrane | palmitoyl-CoA [cytoplasm] => palmitoyl-CoA [endoplasmic reticulum membrane] | several | - | - | -
palmitoyl-CoA transport, cytoplasm-ER membrane (reversible) | palmitoyl-CoA [endoplasmic reticulum membrane] => palmitoyl-CoA [cytoplasm] | several | - | - | -
palmitoyl-CoA transport, cytoplasm-lipid particle | palmitoyl-CoA [cytoplasm] => palmitoyl-CoA [lipid particle] | several | - | - | -
palmitoyl-CoA transport, cytoplasm-lipid particle (reversible) | palmitoyl-CoA [lipid particle] => palmitoyl-CoA [cytoplasm] | several | - | - | -
lysoPI acyltransferase (1-16:0, 2-18:1), endoplasmic reticulum membrane | 22.7698 prot_M7WMW4 [cytoplasm] + palmitoyl-CoA [endoplasmic reticulum membrane] + sn-2-acyl-1-lysophosphatidylinositol (18:1) [endoplasmic reticulum membrane] => 1-phosphatidyl-1D-myo-inositol (1-16:0, 18:1) [endoplasmic reticulum membrane] + CoA [endoplasmic reticulum membrane] | several | - | RHTO_01519 | -
lysoPI acyltransferase (1-16:0, 2-18:1), endoplasmic reticulum membrane (reversible) | 1-phosphatidyl-1D-myo-inositol (1-16:0, 18:1) [endoplasmic reticulum membrane] + 31.4674 prot_M7WMW4 [cytoplasm] + CoA [endoplasmic reticulum membrane] => palmitoyl-CoA [endoplasmic reticulum membrane] + sn-2-acyl-1-lysophosphatidylinositol (18:1) [endoplasmic reticulum membrane] | several | - | RHTO_01519 | -
lysoPI acyltransferase (1-16:0, 2-18:2), endoplasmic reticulum membrane | sn-2-acyl-1-lysophosphatidylinositol (18:2) [endoplasmic reticulum membrane] + 22.7698 prot_M7WMW4 [cytoplasm] + palmitoyl-CoA [endoplasmic reticulum membrane] => 1-phosphatidyl-1D-myo-inositol (1-16:0, 18:2) [endoplasmic reticulum membrane] + CoA [endoplasmic reticulum membrane] | several | - | RHTO_01519 | -
lysoPI acyltransferase (1-16:0, 2-18:2), endoplasmic reticulum membrane (reversible) | 1-phosphatidyl-1D-myo-inositol (1-16:0, 18:2) [endoplasmic reticulum membrane] + 31.4674 prot_M7WMW4 [cytoplasm] + CoA [endoplasmic reticulum membrane] => sn-2-acyl-1-lysophosphatidylinositol (18:2) [endoplasmic reticulum membrane] + palmitoyl-CoA [endoplasmic reticulum membrane] | several | - | RHTO_01519 | -
lysoPI acyltransferase (1-18:0, 2-18:2), endoplasmic reticulum membrane | sn-2-acyl-1-lysophosphatidylinositol (18:2) [endoplasmic reticulum membrane] + 22.8701 prot_M7WMW4 [cytoplasm] + stearoyl-CoA [endoplasmic reticulum membrane] => 1-phosphatidyl-1D-myo-inositol (1-18:0, 18:2) [endoplasmic reticulum membrane] + CoA [endoplasmic reticulum membrane] | several | - | RHTO_01519 | -
lysoPI acyltransferase (1-18:0, 2-18:2), endoplasmic reticulum membrane (reversible) | 1-phosphatidyl-1D-myo-inositol (1-18:0, 18:2) [endoplasmic reticulum membrane] + 31.4674 prot_M7WMW4 [cytoplasm] + CoA [endoplasmic reticulum membrane] => sn-2-acyl-1-lysophosphatidylinositol (18:2) [endoplasmic reticulum membrane] + stearoyl-CoA [endoplasmic reticulum membrane] | several | - | RHTO_01519 | -
stearoyl-CoA transport, cytoplasm-ER membrane (reversible) | stearoyl-CoA [endoplasmic reticulum membrane] => stearoyl-CoA [cytoplasm] | several | - | - | -

Subsystem: Transport